A KEGG organism pathway
Organism: Nostoc sp. PCC 7107 (Prokaryotes > Bacteria > Cyanobacteriota > Nostoc)
Derived from the reference map by orthology, which does not show that the pathway is active here.

Reactions:
* 3-Chloro-2-methyldienelactone => 3-Chloro-2-methylmaleylacetate. 3-Chloro-2-methyldienelactone + H2O <=> 3-Chloro-2-methylmaleylacetate (R09220, EC 3.1.1.45). Catalysed by carboxymethylenebutenolidase: Nos7107_0660, Nos7107_0821, Nos7107_1014, Nos7107_4762.
* 2-Chloro-5-methyl-cis-dienelactone => 2-Chloro-5-methylmaleylacetate. 2-Chloro-5-methyl-cis-dienelactone + H2O <=> 2-Chloro-5-methylmaleylacetate (R09222, EC 3.1.1.45). Catalysed by carboxymethylenebutenolidase: Nos7107_0660, Nos7107_0821, Nos7107_1014, Nos7107_4762.

This pathway is Toluene degradation - Nostoc sp. PCC 7107.
KEGG pathway nos00623
Class: Metabolism > Xenobiotics biodegradation and metabolism
